I46 (AGStecher/OMM12-Resource): L-aspartate degradation II
Organism: [Clostridium] innocuum
7 reactions and 2 genes.

1. L-Aspartate:2-oxoglutarate aminotransferase (rxn00260_c0), EC 2.6.1.1
   2-Oxoglutarate + L-Aspartate <-> L-Glutamate + Oxaloacetate  (cytosol)
   Genes: QQR28024_1

2. L-Phenylalanine:2-oxoglutarate aminotransferase (rxn00493_c0), EC 2.6.1.1, 2.6.1.57, 2.6.1.27
   2-Oxoglutarate + L-Phenylalanine <-> L-Glutamate + Phenylpyruvate  (cytosol)
   Genes: QQR27330_1 or QQR28024_1

3. L-Tyrosine:2-oxoglutarate aminotransferase (rxn00527_c0), EC 2.6.1.1
   2-Oxoglutarate + L-Tyrosine <-> L-Glutamate + p-hydroxyphenylpyruvate  (cytosol)
   Genes: QQR27330_1 or QQR28024_1

4. L-Cysteine:2-oxoglutarate aminotransferase (rxn00647_c0), EC 2.6.1.1
   2-Oxoglutarate + L-Cysteine <-> L-Glutamate + Mercaptopyruvate  (cytosol)
   Genes: QQR28024_1

5. L-Cysteate:2-oxoglutarate aminotransferase (rxn01757_c0), EC 2.6.1.1
   2-Oxoglutarate + L-Cysteate <-> L-Glutamate + 3-Sulfopyruvate  (cytosol)
   Genes: QQR28024_1

6. 3-Sulfino-L-alanine:2-oxoglutarate aminotransferase (rxn01906_c0), EC 2.6.1.1
   2-Oxoglutarate + 3-Sulfinoalanine <-> L-Glutamate + 3-Sulfinopyruvate  (cytosol)
   Genes: QQR28024_1

7. L-erythro-4-Hydroxyglutamate:2-oxoglutarate aminotransferase (rxn15507_c0), EC 2.6.1.1
   2-Oxoglutarate + (2S,4R)-2-amino-4-hydroxypentanedioate <-> L-Glutamate + (2R)-2-hydroxy-4-oxopentanedioate  (cytosol)
   Genes: QQR28024_1

Genes: QQR28024_1, QQR27330_1